One subsystem of KBase model GCF_000203855.3, a genome-scale metabolic model of Lactiplantibacillus plantarum WCFS1: 8 reactions and 20 genes.
The model file names no subsystems; reactions are grouped by the subsystem or pathway that their identifiers have in BiGG, VMH, KEGG or MetaCyc, so a group may be only a fragment of its pathway.

reaction | equation | compartment | EC | gene rule | PMID
(R)-Lactate:ferricytochrome-c 2-oxidoreductase | 2 Cytochrome c3+ + D-Lactate <-> Pyruvate + 2 H+ + 2 Cytochrome c2+ | cytosol | 1.1.2.4 | lp_0874 and lp_2057 | -
Pyruvate:oxygen 2-oxidoreductase (phosphorylating) | O2 + Phosphate + Pyruvate + H+ -> CO2 + H2O2 + Acetylphosphate | cytosol | 1.2.3.3 | lp_0849 and lp_2629 and lp_3587 and lp_3589 and lp_0852 | -
ATP:pyruvate,water phosphotransferase | H2O + ATP + Pyruvate -> Phosphate + AMP + Phosphoenolpyruvate + 3 H+ | cytosol | 2.7.9.2 | lp_1912 | -
(R)-Lactate:NAD+ oxidoreductase | NAD + D-Lactate <-> NADH + Pyruvate + H+ | cytosol | 1.1.1.28 | lp_0874 and lp_2057 | -
(S)-Lactate:ferricytochrome-c 2-oxidoreductase | 2 Cytochrome c3+ + L-Lactate <-> Pyruvate + 2 H+ + 2 Cytochrome c2+ | cytosol | 1.1.2.3 | lp_2349 and lp_1101 and lp_2150 and lp_1245 and lp_0350 and lp_0537 | -
Acetyl-CoA:formate C-acetyltransferase | Acetyl-CoA + Formate <-> CoA + Pyruvate | cytosol | 2.3.1.54 | (lp_3313 and lp_2598) or (lp_3314 and lp_2596) | -
(S)-malate:NAD+ oxidoreductase (decarboxylating) | NAD + L-Malate -> NADH + CO2 + Pyruvate | cytosol | 1.1.1.38, 1.1.1.39 | lp_1118 | -
(S)-Malate:NADP+ oxidoreductase(oxaloacetate-decarboxylating) | NADP + L-Malate -> NADPH + CO2 + Pyruvate | cytosol | 1.1.1.40 | lp_1105 | -

Subsystem: Pyruvate metabolism